Lactobacillus iners UPII 143-D (Tjmoutinho/Lactobacillus): Pantothenate and CoA biosynthesis
Organism: Lactobacillus iners
9 reactions and 4 genes.
The model file names no subsystems; reactions are grouped by the subsystem or pathway that their identifiers have in BiGG, VMH, KEGG or MetaCyc, so a group may be only a fragment of its pathway.

1. ATP:pantothenate 4'-phosphotransferase, EC 2.7.1.33
   ATP + PAN ⇌ ADP + H+ + 4-phosphopantothenate  (cytosol)
   Genes: 928327_._3_._peg_._26 or 928327_._3_._peg_._26

2. (R)-4'-Phosphopantothenate:L-cysteine ligase, EC 6.3.2.5
   CTP + L-Cysteine + 4-phosphopantothenate → PPi + CMP + 2 H+ + (R)-4'-Phosphopantothenoyl-L-cysteine  (cytosol)
   Genes: 928327_._3_._peg_._1113

3. ATP:pantothenate 4'-phosphotransferase, EC 2.7.1.33
   ATP + N-Pantothenoylcysteine ⇌ ADP + H+ + (R)-4'-Phosphopantothenoyl-L-cysteine  (cytosol)
   Genes: 928327_._3_._peg_._26

4. N-[(R)-4'-Phosphopantothenoyl]-L-cysteine carboxy-lyase, EC 4.1.1.36
   H+ + (R)-4'-Phosphopantothenoyl-L-cysteine → CO2 + Phosphopantetheine  (cytosol)
   Genes: 928327_._3_._peg_._1113 and 928327_._3_._peg_._1113

5. ATP:pantetheine-4'-phosphate adenylyltransferase, EC 2.7.7.3
   ATP + Phosphopantetheine ⇌ PPi + Dephospho-CoA  (cytosol)
   Genes: 928327_._3_._peg_._215

6. ATP:dephospho-CoA 3'-phosphotransferase, EC 2.7.1.24
   ATP + Dephospho-CoA → ADP + CoA + H+  (cytosol)
   Genes: 928327_._3_._peg_._888

7. ATP:pantothenate 4'-phosphotransferase, EC 2.7.1.33, 2.7.1.34
   ATP + Pantetheine ⇌ ADP + H+ + Phosphopantetheine  (cytosol)
   Genes: 928327_._3_._peg_._26

8. [Acyl-carrier-protein] 4'-pantetheine-phosphohydrolase, EC 3.1.4.14
   2 H+ + Phosphopantetheine + apo-ACP → H2O + ACP  (cytosol)

9. (R)-4'-Phosphopantothenate:L-cysteine ligase, EC 6.3.2.5, 6.3.2.51
   ATP + L-Cysteine + 4-phosphopantothenate → PPi + AMP + 2 H+ + (R)-4'-Phosphopantothenoyl-L-cysteine  (cytosol)
   Genes: 928327_._3_._peg_._1113

Genes: 928327_._3_._peg_._1113, 928327_._3_._peg_._888, 928327_._3_._peg_._215, 928327_._3_._peg_._26